One subsystem of AGORA2 Staphylococcus epidermidis NIH05001, a genome-scale metabolic model of Staphylococcus epidermidis NIH05001, version 2.01: 6 reactions and 13 genes.

reaction | equation | compartment | EC | gene rule | PMID
2-Hydroxy-3-oxoadipate glyoxylate-lyase (carboxylating) | 2-Hydroxy-3-oxoadipate + CO2 <=> 2-Oxoglutarate + glyoxylate + H+ | cytosol | - | HMPREF9973_RS12510 | -
glu-L[c]:ferredoxin oxidoreductase (transaminating) | Oxidized ferredoxin + 2 L-glutamate <=> 2-Oxoglutarate + Reduced ferredoxin + L-glutamine | cytosol | 1.4.7.1 | 979221.3.1912_5.peg | -
Glyoxylate Oxidase | glyoxylate + H2O + NAD+ => 2 H+ + NADH + oxalate(2-) | cytosol | - | EQW00_RS04095 or HMPREF9973_RS12215 or HMPREF9973_RS08345 or WP_002469543.1 or WP_002456688.1 or EQW00_RS04705 | -
Glycolate dehydrogenase (NAD) | glyoxylate + H+ + NADH => glycolate + NAD+ | cytosol | 1.1.1.26 | ((HMPREF9973_RS02990 or HMPREF9973_RS08875) and (HMPREF9973_RS08875 or HMPREF9973_RS02990)) or (HMPREF9973_RS02990 or HMPREF9973_RS08875) or WP_002477137.1 | -
Glycolate Dehydrogenase (NADP) | glyoxylate + H+ + NADPH => glycolate + NADP+ | cytosol | 1.1.1.79 | (HMPREF9973_RS08875 or HMPREF9973_RS02990) and (HMPREF9973_RS02990 or HMPREF9973_RS08875) | -
Phosphoglycolate Phosphatase | 2-phosphonatoglycolate(3-) + H2O => glycolate + phosphate | cytosol | 3.1.3.18 | HMPREF9973_RS10490 or EQW00_RS11025 | -

Subsystem: Glyoxylate and dicarboxylate metabolism